EcuniculiEC1 (maureencarey/paradigm): Fatty acid activation
Organism: an organism or community that the file does not name
7 reactions and 2 genes.
The model file names no subsystems; reactions are grouped by the subsystem or pathway that their identifiers have in BiGG, VMH, KEGG or MetaCyc, so a group may be only a fragment of its pathway.

- ATP + CoA + Octadecanoate (n-C18:0) => AMP + Diphosphate + Stearoyl-CoA (n-C18:0CoA) in the cytoplasm. Fatty acid  CoA ligase  octadecanoate (EC 6.2.1.3), encoded by AEWD_100810-t26_1-p1.
- ATP + CoA + Linoleic acid (all cis C18:2) n-6 => AMP + Linoleic coenzyme A + Diphosphate in the cytoplasm. Linoleic acid:CoA ligase (AMP-forming) (EC 6.2.1.3), encoded by AEWD_100810-t26_1-p1 or AEWD_100830-t26_1-p1.
- ATP + CoA + Hexadecenoate (n-C16:1) => AMP + Hexadecenoyl-CoA (n-C16:1CoA) + Diphosphate in the cytoplasm. Fatty acid  CoA ligase  hexadecenoate, encoded by AEWD_100810-t26_1-p1.
- ATP + CoA + Gamma-linolenic acid => AMP + Gamma-linolenoyl-CoA + Diphosphate in the cytoplasm. Gamma-Linolenic acid:CoA ligase (AMP-forming), encoded by AEWD_100810-t26_1-p1 or AEWD_100830-t26_1-p1.
- ATP + CoA + Hexadecanoate (n-C16:0) => AMP + Palmitoyl-CoA (n-C16:0CoA) + Diphosphate in the cytoplasm. Fatty acid  CoA ligase  hexadecanoate (EC 6.2.1.3), encoded by AEWD_100810-t26_1-p1 or AEWD_100830-t26_1-p1.
- ATP + CoA + Octadecenoate (n-C18:1) => AMP + Octadecenoyl-CoA (n-C18:1CoA) + Diphosphate in the cytoplasm. Fatty acid  CoA ligase  octadecenoate, encoded by AEWD_100810-t26_1-p1.
- ATP + CoA + Alpha-Linolenic acid, C18:3, n-3 => AMP + Alpha-Linolenoyl-CoA + Diphosphate in the cytoplasm. Alpha-Linolenic acid:CoA ligase (AMP-forming) (EC 6.2.1.3), encoded by AEWD_100810-t26_1-p1 or AEWD_100830-t26_1-p1.